One subsystem of AGORA2 Streptococcus pneumoniae EU NP03, a genome-scale metabolic model of Streptococcus pneumoniae EU NP03, version 2.01: 10 reactions and 15 genes.

- H2O + Lactose 6-phosphate ⇌ 6-Phospho-D-galactose + D-glucose in the cytosol. 6-phospho-beta-galactosidase (EC 3.2.1.85), no gene assigned.
- H2O + Lactose 6-phosphate ⇌ 6-Phospho-D-galactose + beta D-glucose in the cytosol. 6-phospho-beta-galactosidase (EC 3.2.1.85), encoded by CN66_RS05625 or CN66_RS08765. MetaNetX MNXR59466.
- 6-Phospho-D-galactose ⇌ D-Tagatose 6-phosphate in the cytosol. galactose-6-phosphate isomerase (EC 5.3.1.26), encoded by CN66_RS08800 or CN66_RS08795. MetaNetX MNXR55526.
- H2O + Lactose → D-Galactose + D-glucose in the cytosol. b-galactosidase (EC 3.2.1.23), encoded by CN66_RS06325 or CN66_RS03810. MetaNetX MNXR93705.
- ATP + D-Galactose → ADP + D-galactopyranose 1-phosphate + H+ in the cytosol. Galactokinase (EC 2.7.1.6), encoded by CN66_RS11825. MetaNetX MNXR32659.
- D-galactopyranose 1-phosphate + H+ + UTP ⇌ Diphosphate + UDP-D-galactose(2-) in the cytosol. Galactose-1-Phosphate Uridylyltransferase (EC 2.7.7.10, 2.7.7.64), encoded by CN66_RS11820 or CN66_RS11715. Rhea 14212; KEGG R00502; MetaNetX MNXR100014.
- UDPglucose ⇌ UDP-D-galactose(2-) in the cytosol. UDPglucose 4-Epimerase (EC 5.1.3.2), encoded by CN66_RS11710 or CN66_RS11890 or CN66_RS08255 or CN66_RS10770. KEGG R00291; MetaNetX MNXR105057.
- D-galactopyranose 1-phosphate + UDPglucose ⇌ D-Glucose 1-phosphate + UDP-D-galactose(2-) in the cytosol. UDPglucose-Hexose-1-Phosphate Uridylyltransferase (EC 2.7.7.12), no gene assigned. KEGG R00955; MetaNetX MNXR105090.
- D-Glucose 1-phosphate + H+ + UTP ⇌ Diphosphate + UDPglucose in the cytosol. UTP-Glucose-1-Phosphate Uridylyltransferase (EC 2.7.7.9), encoded by CN66_RS13235. MetaNetX MNXR69105.
- D-Tagatose 1,6-biphosphate ⇌ Dihydroxyacetone phosphate + Glyceraldehyde 3-phosphate in the cytosol. Tagatose-bisphosphate aldolase (EC 4.1.2.40), encoded by CN66_RS08785. MetaNetX MNXR51075.

Genes: CN66_RS05625, CN66_RS08765, CN66_RS08800, CN66_RS08795, CN66_RS11825, CN66_RS11820, CN66_RS11715, CN66_RS13235, CN66_RS06325, CN66_RS03810, CN66_RS08785, CN66_RS11710, CN66_RS11890, CN66_RS08255, CN66_RS10770

Subsystem: Galactose metabolism